Cardiolipin Biosynthesis CL(10:0/i-19:0/i-21:0/a-25:0) (SMP0256674)

Organism: Mus musculus
Category: Metabolite Pathway / Metabolic

Reactions among these elements
1. Dihydroxyacetone phosphate + NADH => Glycerol 3-phosphate + NAD; enzyme: Glycerol-3-phosphate dehydrogenase [NAD(+)], cytoplasmic (Gpd1)
2. Decanoyl-CoA + Glycerol 3-phosphate => Coenzyme A + LysoPA(10:0/0:0); enzyme: Glycerol-3-phosphate acyltransferase (Gpam), glycerol-3-phosphate acyltransferase
3. LysoPA(10:0/0:0) + Isononadecanoyl-CoA => Coenzyme A + PA(10:0/i-19:0); enzyme: 1-Acyl-sn-glycerol-3-phosphate acyltransferase epsilon

Proteins
Glycerol-3-phosphate dehydrogenase [NAD(+)], cytoplasmic (Gpd1, P13707); Glycerol-3-phosphate dehydrogenase [NAD(+)], cytoplasmic (Gpd1, Q5DTS5); 1-Acyl-sn-glycerol-3-phosphate acyltransferase epsilon (Agpat5, Q9D1E8); 1-acyl-sn-glycerol-3-phosphate acyltransferase epsilon (Agpat5, Q8CGN6); Phosphatidate cytidylyltransferase 2 (Cds2, Q99L43); Phosphatidate cytidylyltransferase 2 (Cds2, Q6NSU1); CDP-diacylglycerol--glycerol-3-phosphate 3-phosphatidyltransferase, mitochondrial (Pgs1, Q8BHF7); CDP-diacylglycerol--glycerol-3-phosphate 3-phosphatidyltransferase, mitochondrial (Pgs1, Q8R4R7); Phosphatidylglycerophosphatase and protein-tyrosine phosphatase 1 (Ptpmt1, Q66GT5); Phosphatidylglycerophosphatase and protein-tyrosine phosphatase 1 (Ptpmt1, Q9D622); Glycerol-3-phosphate acyltransferase; Cardiolipin synthase

Genes in the diagram
Gpam, Crls1

Metabolites
CDP-DG(i-21:0/a-25:0); Coenzyme A; Cytidine monophosphate; Cytidine triphosphate; Decanoyl-CoA; Dihydroxyacetone phosphate; Glycerol 3-phosphate; Hydrogen Ion; Isononadecanoyl-CoA; LysoPA(10:0/0:0); NAD; NADH; PA(10:0/i-19:0); PG(16:0/16:0); PGP(10:0/i-19:0); Phosphate; Pyrophosphate; Water

Description
Cardiolipin (CL) is an important component of the inner mitochondrial membrane where it constitutes about 20% of the total lipid composition. It is essential for the optimal function of numerous enzymes that are involved in mitochondrial energy metabolism (Wikipedia). Cardiolipin biosynthesis occurs mainly in the mitochondria, but there also exists an alternative synthesis route for CDP-diacylglycerol that takes place in the endoplasmic reticulum. This second route may supplement this pathway. All membrane-localized enzymes are coloured dark green in the image. First, dihydroxyacetone phosphate (or glycerone phosphate) from glycolysis is used by the cytosolic enzyme glycerol-3-phosphate dehydrogenase [NAD(+)] to synthesize sn-glycerol 3-phosphate. Second, the mitochondrial outer membrane enzyme glycerol-3-phosphate acyltransferase esterifies an acyl-group to the sn-1 position of sn-glycerol 3-phosphate to form 1-acyl-sn-glycerol 3-phosphate (lysophosphatidic acid or LPA). Third, the enzyme 1-acyl-sn-glycerol-3-phosphate acyltransferase converts LPA into phosphatidic acid (PA or 1,2-diacyl-sn-glycerol 3-phosphate) by esterifying an acyl-group to the sn-2 position of the glycerol backbone. PA is then transferred to the inner mitochondrial membrane to continue cardiolipin synthesis. Fourth, magnesium-dependent phosphatidate cytidylyltransferase catalyzes the conversion of PA into CDP-diacylglycerol. Fifth, CDP-diacylglycerol--glycerol-3-phosphate 3-phosphatidyltransferase synthesizes phosphatidylglycerophosphate (PGP). Sixth, phosphatidylglycerophosphatase and protein-tyrosine phosphatase dephosphorylates PGP to form phosphatidylglycerol (PG). Last, cardiolipin synthase catalyzes the synthesis of cardiolipin by transferring a phosphatidyl group from a second CDP-diacylglycerol to PG. It requires a divalent metal cation cofactor.

References
PMID 3027100, PMID 3755721, PMID 3015943, PMID 1721057, PMID 16682971, PMID 16141072